One subsystem of output_orthofinder_from_IAI1 (PaulineGHG/aucomana), a genome-scale metabolic model of an organism or community that the file does not name: 6 reactions and 14 genes.

- 2-oxoglutarate + CoA + NAD+ -> succinyl-CoA + CO2 + NADH in the cytosol. 2-oxoglutarate dehydrogenase complex, encoded by (EcHS_A0773) or (EcHS_A0774).
- succinate + CoA + ATP <-> succinyl-CoA + ADP + phosphate in the cytosol. succinyl-CoA synthetase, encoded by (EcHS_A0776) or (EcHS_A0775).
- L-aspartate + 2-oxoglutarate <-> oxaloacetate + L-glutamate in the cytosol. aspartate aminotransferase, PLP-dependent, encoded by EcHS_A1036.
- (S)-malate + NAD+ <-> oxaloacetate + NADH + H+ in the cytosol. malate dehydrogenase, NAD(P)-binding, encoded by (EcHS_A3425) or (EcHS_A1564).
- (S)-malate <-> H2O + fumarate in the cytosol. fumarate hydratase (fumarase C),aerobic Class II, encoded by (EcHS_A1687) or (EcHS_A4363) or (EcHS_A1686).
- an electron-transfer quinone + succinate <-> an electron-transfer quinol + fumarate in the cytosol. fumarate reductase (anaerobic), encoded by (EcHS_A4397) or (EcHS_A4398) or (EcHS_A0772) or (EcHS_A0771).

Genes: EcHS_A0773, EcHS_A0774, EcHS_A1036, EcHS_A1687, EcHS_A4363, EcHS_A1686, EcHS_A3425, EcHS_A1564, EcHS_A4397, EcHS_A4398, EcHS_A0772, EcHS_A0771, EcHS_A0776, EcHS_A0775

Subsystem: TCA cycle VIII (Chlamydia)